AGORA2 Bacillus cereus BAG6O 1: Flavonoid, isoflavonoid, and polyphenol metabolism
Organism: Bacillus cereus BAG6O 1
33 reactions and 22 genes.

reaction | equation | compartment | EC | gene rule | PMID
AHDNMT: S-Adenosyl-L-methionine:Anhalonidine O-methyltransferase | Anhalonidine + S-Adenosyl-L-methionine <=> S-Adenosyl-L-homocysteine + Anhalonine + H+ | cytosol | - | WP_000428841.1 or IEK_RS20995 | -
AKMT: S-adenosyl-L-methionine:aklanonate O-methyltransferase | Aklanonic acid + S-Adenosyl-L-methionine <=> S-Adenosyl-L-homocysteine + Aklanonic acid methyl ester | cytosol | - | IEK_RS20995 or WP_000428841.1 | -
AMZMT: S-Adenosyl-L-methionine:zymosterol C-methyltransferase | S-Adenosyl-L-methionine + zymosterol <=> S-Adenosyl-L-homocysteine + Fecosterol + H+ | cytosol | - | IEK_RS16380 or WP_000679621.1 | -
CARTNLMT: S-Adenosyl-L-methionine: Cycloartenol Methyltransferase | S-Adenosyl-L-methionine + Cycloartenol <=> 24-Methylenecycloartanol + S-Adenosyl-L-homocysteine + H+ | cytosol | - | IEK_RS16380 or WP_000679621.1 | -
CTHNMT: S-Adenosyl-L-methionine:D-cathine N-methyltransferase | S-Adenosyl-L-methionine + Cathine <=> S-Adenosyl-L-homocysteine + H+ + (+)-Pseudoephedrine | cytosol | - | IEK_RS20995 or WP_000428841.1 | -
DMPTCNMT: S-adenosyl-L-methionine:4-demethylpremithramycinone O-methyltransferase | 4-Demethylpremithramycinone + S-Adenosyl-L-methionine <=> S-Adenosyl-L-homocysteine + H+ + Premithramycinone | cytosol | - | WP_000428841.1 or IEK_RS20995 | -
DMSDMT: S-adenosyl-L-methionine:demethylspheroidene O-methyltransferase | S-Adenosyl-L-methionine + Hydroxyspirilloxanthin <=> S-Adenosyl-L-homocysteine + H+ + Spirilloxanthin | cytosol | - | IEK_RS20995 or WP_000428841.1 | -
DMSDNMT: S-adenosyl-L-methionine:demethylspheroidene O-methyltransferase | 3,4-Dehydrorhodopin + S-Adenosyl-L-methionine <=> S-Adenosyl-L-homocysteine + Anhydrorhodovibrin + H+ | cytosol | - | IEK_RS20995 or WP_000428841.1 | -
DMSPDMT: S-adenosyl-L-methionine:demethylspheroidene O-methyltransferase | S-Adenosyl-L-methionine + Demethylspheroidene <=> S-Adenosyl-L-homocysteine + H+ + Spheroidene | cytosol | - | IEK_RS20995 or WP_000428841.1 | -
DMSPDNMT: S-adenosyl-L-methionine:demethylspheroidene O-methyltransferase | 3,4-Dihydrorhodovibrin + S-Adenosyl-L-methionine <=> S-Adenosyl-L-homocysteine + H+ + 3,4,3,4-Tetrahydrospirilloxanthin | cytosol | - | IEK_RS20995 or WP_000428841.1 | -
DMTHSMT: S-adenosyl-L-methionine:demethylspheroidene O-methyltransferase | S-Adenosyl-L-methionine + Rhodopin <=> 3,4-Dihydroanhydrorhodovibrin + S-Adenosyl-L-homocysteine + H+ | cytosol | - | WP_000428841.1 or IEK_RS20995 | -
FMLTNMT: S-Adenosyl-L-methionine: Floramultine O-methyltransferase | S-Adenosyl-L-methionine + Floramultine <=> S-Adenosyl-L-homocysteine + H+ + Kreysigine | cytosol | - | WP_000428841.1 or IEK_RS20995 | -
HMBQMT: S-Adenosyl-L-methionine: 2-Hexaprenyl-6-methoxy-1,4-benzoquinone methyltransferase | 2-Hexaprenyl-6-methoxy-1,4-benzoquinone + S-Adenosyl-L-methionine <=> 2-Hexaprenyl-3-methyl-6-methoxy-1,4-benzoquinone + S-Adenosyl-L-homocysteine + H+ | cytosol | - | IEK_RS20995 or WP_000428841.1 | -
HPHPMT: S-Adenosyl-L-methionine: 2-Hexaprenyl-6-hydroxyphenol methyltransferase | 2-Hexaprenyl-6-hydroxyphenol + S-Adenosyl-L-methionine <=> 2-Hexaprenyl-6-methoxyphenol + S-Adenosyl-L-homocysteine + H+ | cytosol | - | IEK_RS20995 or WP_000428841.1 | -
IACBNMT: S-Adenosyl-L-methionine:Isoandrocymbine O-methyltransferase | S-Adenosyl-L-methionine + Isoandrocymbine <=> S-Adenosyl-L-homocysteine + H+ + O-Methylandrocymbine | cytosol | - | IEK_RS20995 or WP_000428841.1 | -
JHIIIMT: S-adenosyl-L-methionine:juvenile hormone III acid O-methyltransferase | S-Adenosyl-L-methionine + Juvenile hormone III acid <=> S-Adenosyl-L-homocysteine + Juvenile hormone III | cytosol | - | WP_000428841.1 or IEK_RS20995 | -
MBQMT: S-adenosyl-L-methionine:2-methyl-6-phytyl-1,4-benzoquinol C3-methyltransferase | 2-Methyl-6-phytylquinol + S-Adenosyl-L-methionine <=> 2,3-Dimethyl-5-phytylquinol + S-Adenosyl-L-homocysteine + H+ | cytosol | - | WP_000428841.1 or IEK_RS20995 | -
MDHHTMT: S-adenosyl-L-methionine:16-methoxy-2,3-dihydro-3-hydroxytabersonine N-methyltransferase | 16-Methoxy-2,3-dihydro-3-hydroxytabersonine + S-Adenosyl-L-methionine <=> S-Adenosyl-L-homocysteine + Deacetoxyvindoline + H+ | cytosol | - | IEK_RS19315 or WP_000851101.1 | -
NEDNMT: S-Adenosyl-L-methionine:norephedrine N-methyltransferase | S-Adenosyl-L-methionine + Norephedrine <=> S-Adenosyl-L-homocysteine + Ephedrine + H+ | cytosol | - | IEK_RS20995 or WP_000428841.1 | -
NGNTMT: S-adenosyl-L-methionine:nogalonic-acid O-methyltransferase | S-Adenosyl-L-methionine + Nogalonic acid <=> S-Adenosyl-L-homocysteine + Nogalonic acid methyl ester | cytosol | - | WP_000428841.1 or IEK_RS20995 | -
DOLH: Deoxylimonate A-ring-lactonohydrolase | Deoxylimonate + H2O <=> Deoxylimononic acid D-ring-lactone + H+ | cytosol | - | IEK_RS03905 or IEK_RS18105 | -
HCCOAHCLT: hydroxycinnamoyl-CoA:anthocyanidin 3,5-diglucoside 5-O-glucoside-6-O-hydroxycinnamoyltransferase | Caffeoyl-CoA + Pelargonidin 3,5-di-beta-D-glucoside <=> CoA + H+ + Pelargonidin 3-glucoside 5-caffeoylglucoside | cytosol | - | IEK_RS00160 | -
HCCOAHCMLT: hydroxycinnamoyl-CoA:anthocyanidin 3,5-diglucoside 5-O-glucoside-6-O-hydroxycinnamoyltransferase | Caffeoyl-CoA + Delphinidin 3,5-diglucoside <=> CoA + Delphinidin 3-glucoside 5-caffoyl-glucoside + H+ | cytosol | - | IEK_RS00160 | -
HCCOAHCT: hydroxycinnamoyl-CoA:anthocyanidin 3,5-diglucoside 5-O-glucoside-6-O-hydroxycinnamoyltransferase | 4-coumaroyl-CoA(4-) + Pelargonidin 3,5-di-beta-D-glucoside <=> Pelargonidin 3-O-beta-D-glucoside 5-O-(6-coumaroyl-beta-D-glucoside) + CoA | cytosol | - | IEK_RS00160 | -
HCLCOAHCT: hydroxycinnamoyl-CoA:anthocyanidin 3,5-diglucoside 5-O-glucoside-6-O-hydroxycinnamoyltransferase | 4-coumaroyl-CoA(4-) + Delphinidin 3,5-diglucoside <=> Delphinidin 3-O-beta-D-glucoside 5-O-(6-coumaroyl-beta-D-glucoside) + CoA | cytosol | - | IEK_RS00160 | -
HCMLCOAHCLT: hydroxycinnamoyl-CoA:anthocyanidin 3,5-diglucoside 5-O-glucoside-6-O-hydroxycinnamoyltransferase | Caffeoyl-CoA + Cyanin <=> Cyanidin 3-glucoside 5-caffeoylglucoside + CoA + H+ | cytosol | - | IEK_RS00160 | -
HCMLCOAHCT: hydroxycinnamoyl-CoA:anthocyanidin 3,5-diglucoside 5-O-glucoside-6-O-hydroxycinnamoyltransferase | 4-coumaroyl-CoA(4-) + Cyanin <=> Cyanidin 3-O-beta-D-glucoside 5-O-(6-coumaroyl-beta-D-glucoside) + CoA | cytosol | - | IEK_RS00160 | -
KVTNHHL: Kievitone-hydrate hydro-lyase | Kievitone hydrate <=> H2O + Kievitone | cytosol | - | IEK_RS09800 | -
MNDLTOR: (R)-mandelate:NAD+ 2-oxidoreductase | NAD+ + (R)-Mandelate <=> Benzoylformate + H+ + NADH | cytosol | - | WP_000039420.1 or IEK_RS08730 or IEK_RS15485 or WP_000414844.1 | -
RCTRNLOR: (R)-(+)-Citronellal:NAD+ Oxidoreductase | H2O + NAD+ + (R)-(+)-Citronellal <=> Citronellate + 2 H+ + NADH | cytosol | - | IEK_RS08730 or WP_000039420.1 or IEK_RS15485 or WP_000414844.1 | -
SCTRNLOR: (S)-(-)-Citronellal:NAD+ Oxidoreductase | H2O + NAD+ + (S)-3,7-Dimethyloct-6-enal <=> Citronellate + 2 H+ + NADH | cytosol | - | IEK_RS08730 or WP_000039420.1 or IEK_RS15485 or WP_000414844.1 | -
VXNTHNNI: violaxanthin-neoxanthin isomerase (epoxide-opening) | Violaxanthin <=> Neoxanthin | cytosol | - | IEK_RS15275 or WP_000208273.1 or WP_000102868.1 or WP_000264991.1 or WP_000134950.1 or WP_001033547.1 or WP_001042060.1 or WP_001166511.1 | -
VXTHNNXI: violaxanthin-neoxanthin isomerase (epoxide-opening) | 9-cis-Neoxanthin <=> 9-cis-Violaxanthin | cytosol | - | IEK_RS15275 or WP_000102868.1 or WP_000208273.1 or WP_001033547.1 or WP_000264991.1 or WP_000134950.1 or WP_001166511.1 or WP_001042060.1 | -

Genes: WP_000428841.1, IEK_RS20995, IEK_RS16380, WP_000679621.1, IEK_RS03905, IEK_RS18105, IEK_RS00160, IEK_RS09800, IEK_RS19315, WP_000851101.1, WP_000039420.1, IEK_RS08730, IEK_RS15485, WP_000414844.1, IEK_RS15275, WP_000208273.1, WP_000102868.1, WP_000264991.1, WP_000134950.1, WP_001033547.1, WP_001042060.1, WP_001166511.1